GCA_000018045.1 (dienerlab/2026_strain_course): heme b biosynthesis I (aerobic)
Organism: an organism or community that the file does not name
8 reactions and 5 genes.

1. Uroporphyrinogen-III carboxy-lyase, EC 4.1.1.37
   4 H+ + UroporphyrinogenIII → 4 CO2 + CoproporphyrinogenIII  (cytosol)
   Genes: CP000822_1_2488

2. Coproporphyrinogen:oxygen oxidoreductase(decarboxylating), EC 1.3.3.3
   2 H+ + O2 + CoproporphyrinogenIII → 2 H2O + 2 CO2 + ProtoporphyrinogenIX  (cytosol)
   Genes: CP000822_1_292

3. Protoporphyrinogen-IX:oxygen oxidoreductase, EC 1.3.3.4
   3 O2 + 2 ProtoporphyrinogenIX → 6 H2O + 2 Protoporphyrin  (cytosol)
   Genes: CP000822_1_159

4. protoheme ferro-lyase (protoporphyrin-forming), EC 4.98.1.1
   Fe2+ + Protoporphyrin ⇌ 2 H+ + Heme  (cytosol)
   Genes: CP000822_1_2216 or CP000822_1_297

5. protoporphyrinogen oxidase (aerobic), EC 1.3.3.4
   1.5 O2 + ProtoporphyrinogenIX → 3 H2O + Protoporphyrin  (cytosol)
   Genes: CP000822_1_159

6. protoporphyrinogen oxidase (anaerobic), EC 1.3.3.4
   3 Fumarate + ProtoporphyrinogenIX → Protoporphyrin + 3 Succinate  (cytosol)
   Genes: CP000822_1_159

7. coproporphyrinogen oxidase, EC 1.3.3.3
   2 H+ + 2 O2 + CoproporphyrinogenIII → 2 CO2 + 2 H2O2 + ProtoporphyrinogenIX  (cytosol)
   Genes: CP000822_1_292

8. Uroporphyrinogen I carboxy-lyase, EC 4.1.1.37
   4 H+ + UroporphyrinogenI → 4 CO2 + CoproporphyrinogenI  (cytosol)
   Genes: CP000822_1_2488